One subsystem of Escherichia coli str. K-12 substr. MG1655 merged with RP_model_1_1 (brsynth/rptools), a genome-scale metabolic model of Escherichia coli K-12: 3 reactions and 3 genes.
The model file names no subsystems; reactions are grouped by the subsystem or pathway that their identifiers have in BiGG, VMH, KEGG or MetaCyc, so a group may be only a fragment of its pathway.

- galactarate → H2O + 5-dehydro-4-deoxy-D-glucarate in the cytoplasm. RE115511D (EC 4.2.1.42), encoded by GARD_ECOLI.
- 5-dehydro-4-deoxy-D-glucarate → pyruvate + 2-hydroxy-3-oxopropanoate in the cytoplasm. R3BECC731 (EC 4.1.2.20), encoded by GARL_ECOLI.
- D-glycerate + ATP → H(+) + 2-phospho-D-glycerate + ADP in the cytoplasm. RE5F8030E (EC 2.7.1.165, 2.7.1.31), encoded by GLXK1_ECOLI.

Genes: GARL_ECOLI, GARD_ECOLI, GLXK1_ECOLI

Subsystem: metacyc:D-galactarate degradation I